Arachidonic acid metabolism in Homo sapiens
Subsystem of blankName (QuantitativeBiology/ai-hackathon-humangem), a genome-scale metabolic model of Homo sapiens. It holds 138 reactions and 107 genes.

1. MAR00931, EC 1.14.14.1
   arachidonate + H+ + NADPH + O2 => 7-HETE + H2O + NADP+  (cytosol)
   Genes: CYP3A43 or CYP2D6 or CYP3A5 or CYP2C18 or CYP2E1 or CYP2J2 or CYP19A1 or CYP1B1 or CYP2C9 or CYP2C8 or CYP1A1 or CYP1A2 or CYP4B1 or CYP2U1 or CYP3A4 or CYP3A7 or CYP2C19 or CYP2S1 or CYP4F11 or CYP4Z1 or CYP4F12 or CYP4X1 or CYP4F8 or CYP2B6 or CYP2F1 or CYP2A13 or CYP2A7 or CYP2A6

2. MAR00932, EC 1.14.14.1
   arachidonate + H+ + NADPH + O2 => 8-HETE + H2O + NADP+  (cytosol)
   Genes: CYP3A43 or CYP2D6 or CYP3A5 or CYP2C18 or CYP2E1 or CYP2J2 or CYP19A1 or CYP1B1 or CYP2C9 or CYP2C8 or CYP1A1 or CYP1A2 or CYP4B1 or CYP2U1 or CYP3A4 or CYP3A7 or CYP2C19 or CYP2S1 or CYP4F11 or CYP4Z1 or CYP4F12 or CYP4X1 or CYP4F8 or CYP2B6 or CYP2F1 or CYP2A13 or CYP2A7 or CYP2A6

3. MAR00933, EC 1.14.14.1
   arachidonate + H+ + NADPH + O2 => 9-HETE + H2O + NADP+  (cytosol)
   Genes: CYP3A43 or CYP2D6 or CYP3A5 or CYP2C18 or CYP2E1 or CYP2J2 or CYP19A1 or CYP1B1 or CYP2C9 or CYP2C8 or CYP1A1 or CYP1A2 or CYP4B1 or CYP2U1 or CYP3A4 or CYP3A7 or CYP2C19 or CYP2S1 or CYP4F11 or CYP4Z1 or CYP4F12 or CYP4X1 or CYP4F8 or CYP2B6 or CYP2F1 or CYP2A13 or CYP2A7 or CYP2A6

4. MAR00934, EC 1.14.14.1, 1.14.15.3
   arachidonate + H+ + NADPH + O2 => 10-HETE + H2O + NADP+  (cytosol)
   Genes: CYP3A43 or CYP2D6 or CYP3A5 or CYP2C18 or CYP2E1 or CYP2J2 or CYP19A1 or CYP1B1 or CYP2C9 or CYP2C8 or CYP1A1 or CYP1A2 or CYP4B1 or CYP2U1 or CYP3A4 or CYP3A7 or CYP2C19 or CYP2S1 or CYP4F11 or CYP4Z1 or CYP4F12 or CYP4X1 or CYP4F8 or CYP2B6 or CYP2F1 or CYP2A13 or CYP2A7 or CYP2A6 or CYP4A22 or CYP4A11

5. MAR00935, EC 1.14.14.1
   arachidonate + H+ + NADPH + O2 => 11-HETE + H2O + NADP+  (cytosol)
   Genes: CYP3A43 or CYP2D6 or CYP3A5 or CYP2C18 or CYP2E1 or CYP2J2 or CYP19A1 or CYP1B1 or CYP2C9 or CYP2C8 or CYP1A1 or CYP1A2 or CYP4B1 or CYP2U1 or CYP3A4 or CYP3A7 or CYP2C19 or CYP2S1 or CYP4F11 or CYP4Z1 or CYP4F12 or CYP4X1 or CYP4F8 or CYP2B6 or CYP2F1 or CYP2A13 or CYP2A7 or CYP2A6

6. MAR00936, EC 1.14.14.1
   arachidonate + H+ + NADPH + O2 => 13-HETE + H2O + NADP+  (cytosol)
   Genes: CYP3A43 or CYP2D6 or CYP3A5 or CYP2C18 or CYP2E1 or CYP2J2 or CYP19A1 or CYP1B1 or CYP2C9 or CYP2C8 or CYP1A1 or CYP1A2 or CYP4B1 or CYP2U1 or CYP3A4 or CYP3A7 or CYP2C19 or CYP2S1 or CYP4F11 or CYP4Z1 or CYP4F12 or CYP4X1 or CYP4F8 or CYP2B6 or CYP2F1 or CYP2A13 or CYP2A7 or CYP2A6

7. MAR00937, EC 1.14.14.1
   arachidonate + H+ + NADPH + O2 => 16(R)-HETE + H2O + NADP+  (cytosol)
   Genes: CYP3A43 or CYP2D6 or CYP3A5 or CYP2C18 or CYP2E1 or CYP2J2 or CYP19A1 or CYP1B1 or CYP2C9 or CYP2C8 or CYP1A1 or CYP1A2 or CYP4B1 or CYP2U1 or CYP3A4 or CYP3A7 or CYP2C19 or CYP2S1 or CYP4F11 or CYP4Z1 or CYP4F12 or CYP4X1 or CYP4F8 or CYP2B6 or CYP2F1 or CYP2A13 or CYP2A7 or CYP2A6

8. MAR00938, EC 1.14.14.1
   arachidonate + H+ + NADPH + O2 => 17-HETE + H2O + NADP+  (cytosol)
   Genes: CYP3A43 or CYP2D6 or CYP3A5 or CYP2C18 or CYP2E1 or CYP2J2 or CYP19A1 or CYP1B1 or CYP2C9 or CYP2C8 or CYP1A1 or CYP1A2 or CYP4B1 or CYP2U1 or CYP3A4 or CYP3A7 or CYP2C19 or CYP2S1 or CYP4F11 or CYP4Z1 or CYP4F12 or CYP4X1 or CYP4F8 or CYP2B6 or CYP2F1 or CYP2A13 or CYP2A7 or CYP2A6

9. MAR00939, EC 1.14.14.1
   arachidonate + H+ + NADPH + O2 => 18-HETE + H2O + NADP+  (cytosol)
   Genes: CYP3A43 or CYP2D6 or CYP3A5 or CYP2C18 or CYP2E1 or CYP2J2 or CYP19A1 or CYP1B1 or CYP2C9 or CYP2C8 or CYP1A1 or CYP1A2 or CYP4B1 or CYP2U1 or CYP3A4 or CYP3A7 or CYP2C19 or CYP2S1 or CYP4F11 or CYP4Z1 or CYP4F12 or CYP4X1 or CYP4F8 or CYP2B6 or CYP2F1 or CYP2A13 or CYP2A7 or CYP2A6

10. MAR00940, EC 1.14.14.1
   arachidonate + H+ + NADPH + O2 => 19(S)-HETE + H2O + NADP+  (cytosol)
   Genes: CYP3A43 or CYP2D6 or CYP3A5 or CYP2C18 or CYP2E1 or CYP2J2 or CYP19A1 or CYP1B1 or CYP2C9 or CYP2C8 or CYP1A1 or CYP1A2 or CYP4B1 or CYP2U1 or CYP3A4 or CYP3A7 or CYP2C19 or CYP2S1 or CYP4F11 or CYP4Z1 or CYP4F12 or CYP4X1 or CYP4F8 or CYP2B6 or CYP2F1 or CYP2A13 or CYP2A7 or CYP2A6

11. MAR00942, EC 1.14.14.1
   arachidonate + H+ + NADPH + O2 => 5,6-EET + H2O + NADP+  (cytosol)
   Genes: CYP3A43 or CYP2D6 or CYP3A5 or CYP2C18 or CYP2E1 or CYP2J2 or CYP19A1 or CYP1B1 or CYP2C9 or CYP2C8 or CYP1A1 or CYP1A2 or CYP4B1 or CYP2U1 or CYP3A4 or CYP3A7 or CYP2C19 or CYP2S1 or CYP4F11 or CYP4Z1 or CYP4F12 or CYP4X1 or CYP4F8 or CYP2B6 or CYP2F1 or CYP2A13 or CYP2A7 or CYP2A6

12. 5,6-EET hydrolase (MAR00945), EC 3.3.2.9, 3.3.2.10
   5,6-EET + H2O => 5,6-DHET  (cytosol)
   Genes: EPHX2 or EPHX1

13. MAR00943, EC 1.14.14.1
   arachidonate + FADH2 + O2 => 5,6-EET + FAD + H2O  (cytosol)
   Genes: CYP3A43 or CYP2D6 or CYP3A5 or CYP2C18 or CYP2E1 or CYP2J2 or CYP19A1 or CYP1B1 or CYP2C9 or CYP2C8 or CYP1A1 or CYP1A2 or CYP4B1 or CYP2U1 or CYP3A4 or CYP3A7 or CYP2C19 or CYP2S1 or CYP4F11 or CYP4Z1 or CYP4F12 or CYP4X1 or CYP4F8 or CYP2B6 or CYP2F1 or CYP2A13 or CYP2A7 or CYP2A6
   Evidence: PMID 8651708

14. MAR00944, EC 1.14.14.1
   arachidonate + FADH2 + O2 => 5,6-EET + FAD + H2O  (endoplasmic reticulum)
   Genes: CYP3A43 or CYP2D6 or CYP3A5 or CYP2C18 or CYP2E1 or CYP2J2 or CYP19A1 or CYP1B1 or CYP2C9 or CYP2C8 or CYP1A1 or CYP1A2 or CYP4B1 or CYP2U1 or CYP3A4 or CYP3A7 or CYP2C19 or CYP2S1 or CYP4F11 or CYP4Z1 or CYP4F12 or CYP4X1 or CYP4F8 or CYP2B6 or CYP2F1 or CYP2A13 or CYP2A7 or CYP2A6
   Evidence: PMID 8651708

15. MAR00946, EC 1.14.14.1
   arachidonate + H+ + NADPH + O2 => 8,9-EET + H2O + NADP+  (cytosol)
   Genes: CYP3A43 or CYP2D6 or CYP3A5 or CYP2C18 or CYP2E1 or CYP2J2 or CYP19A1 or CYP1B1 or CYP2C9 or CYP2C8 or CYP1A1 or CYP1A2 or CYP4B1 or CYP2U1 or CYP3A4 or CYP3A7 or CYP2C19 or CYP2S1 or CYP4F11 or CYP4Z1 or CYP4F12 or CYP4X1 or CYP4F8 or CYP2B6 or CYP2F1 or CYP2A13 or CYP2A7 or CYP2A6

16. 8,9-EET hydrolase (MAR00949), EC 3.3.2.9, 3.3.2.10
   8,9-EET + H2O => 8,9-DHET  (cytosol)
   Genes: EPHX2 or EPHX1

17. MAR00947, EC 1.14.14.1
   arachidonate + FADH2 + O2 => 8,9-EET + FAD + H2O  (cytosol)
   Genes: CYP3A43 or CYP2D6 or CYP3A5 or CYP2C18 or CYP2E1 or CYP2J2 or CYP19A1 or CYP1B1 or CYP2C9 or CYP2C8 or CYP1A1 or CYP1A2 or CYP4B1 or CYP2U1 or CYP3A4 or CYP3A7 or CYP2C19 or CYP2S1 or CYP4F11 or CYP4Z1 or CYP4F12 or CYP4X1 or CYP4F8 or CYP2B6 or CYP2F1 or CYP2A13 or CYP2A7 or CYP2A6
   Evidence: PMID 8651708

18. MAR00948, EC 1.14.14.1
   arachidonate + FADH2 + O2 => 8,9-EET + FAD + H2O  (endoplasmic reticulum)
   Genes: CYP3A43 or CYP2D6 or CYP3A5 or CYP2C18 or CYP2E1 or CYP2J2 or CYP19A1 or CYP1B1 or CYP2C9 or CYP2C8 or CYP1A1 or CYP1A2 or CYP4B1 or CYP2U1 or CYP3A4 or CYP3A7 or CYP2C19 or CYP2S1 or CYP4F11 or CYP4Z1 or CYP4F12 or CYP4X1 or CYP4F8 or CYP2B6 or CYP2F1 or CYP2A13 or CYP2A7 or CYP2A6
   Evidence: PMID 8651708

19. MAR00950, EC 1.14.14.1
   arachidonate + H+ + NADPH + O2 => 11,12-EET + H2O + NADP+  (cytosol)
   Genes: CYP3A43 or CYP2D6 or CYP3A5 or CYP2C18 or CYP2E1 or CYP2J2 or CYP19A1 or CYP1B1 or CYP2C9 or CYP2C8 or CYP1A1 or CYP1A2 or CYP4B1 or CYP2U1 or CYP3A4 or CYP3A7 or CYP2C19 or CYP2S1 or CYP4F11 or CYP4Z1 or CYP4F12 or CYP4X1 or CYP4F8 or CYP2B6 or CYP2F1 or CYP2A13 or CYP2A7 or CYP2A6

20. 11,12-EET hydrolase (MAR00953), EC 3.3.2.9, 3.3.2.10
   11,12-EET + H2O => 11,12-DHET  (cytosol)
   Genes: EPHX2 or EPHX1

21. MAR01065, EC 1.1.1.35, 1.3.3.6, 2.3.1.154, 2.3.1.16, 3.1.2.2, 4.2.1.17, 5.1.99.4, 6.2.1.-
   11,12-EET + ATP + CoA + 2 H2O + NAD+ + O2 => 9,10-epoxy-(6Z,12Z)-octadecadienoic acid + acetyl-CoA + AMP + H2O2 + NADH + PPi  (cytosol)
   Genes: ACAA1 or HSD17B10 or HADHA or ACOX3 or ACOT7 or ACOT8 or ACOT2 or ECHS1 or SLC27A1 or HSD17B4 or BAAT or HADHB or HADH or SLC27A2 or SLC27A3 or AASDH or ACOX1 or ACSF2 or SLC27A4 or ACAA2 or ACSF3 or ACOT4 or ACOT1 or AMACR

22. MAR01066, EC 1.1.1.35, 1.3.3.6, 2.3.1.154, 2.3.1.16, 3.1.2.2, 4.2.1.17, 5.1.99.4, 6.2.1.-
   9,10-epoxy-(6Z,12Z)-octadecadienoic acid + ATP + CoA + 2 H2O + NAD+ + O2 => 7,8-epoxy-(4Z,10Z)-hexadecadienoic acid + acetyl-CoA + AMP + 2 H+ + H2O2 + NADH + PPi  (cytosol)
   Genes: ACAA1 or HSD17B10 or HADHA or ACOX3 or ACOT7 or ACOT8 or ACOT2 or ECHS1 or SLC27A1 or HSD17B4 or BAAT or HADHB or HADH or SLC27A2 or SLC27A3 or AASDH or ACOX1 or ACSF2 or SLC27A4 or ACAA2 or ACSF3 or ACOT4 or ACOT1 or AMACR

23. MAR01067, EC 1.1.1.35, 1.3.3.6, 2.3.1.154, 2.3.1.16, 3.1.2.2, 4.2.1.17, 5.1.99.4, 6.2.1.-
   7,8-epoxy-(4Z,10Z)-hexadecadienoic acid + ATP + CoA + 2 H2O + NAD+ + O2 => 5,6-epoxy-(8Z)-tetradecenoic acid + acetyl-CoA + AMP + H2O2 + NADH + PPi  (cytosol)
   Genes: ACAA1 or HSD17B10 or HADHA or ACOX3 or ACOT7 or ACOT8 or ACOT2 or ECHS1 or SLC27A1 or HSD17B4 or BAAT or HADHB or HADH or SLC27A2 or SLC27A3 or AASDH or ACOX1 or ACSF2 or SLC27A4 or ACAA2 or ACSF3 or ACOT4 or ACOT1 or AMACR

24. MAR00951, EC 1.14.14.1
   arachidonate + FADH2 + O2 => 11,12-EET + FAD + H2O  (cytosol)
   Genes: CYP3A43 or CYP2D6 or CYP3A5 or CYP2C18 or CYP2E1 or CYP2J2 or CYP19A1 or CYP1B1 or CYP2C9 or CYP2C8 or CYP1A1 or CYP1A2 or CYP4B1 or CYP2U1 or CYP3A4 or CYP3A7 or CYP2C19 or CYP2S1 or CYP4F11 or CYP4Z1 or CYP4F12 or CYP4X1 or CYP4F8 or CYP2B6 or CYP2F1 or CYP2A13 or CYP2A7 or CYP2A6
   Evidence: PMID 8651708

25. MAR00954, EC 1.14.14.1
   arachidonate + H+ + NADPH + O2 => 14,15-EET + H2O + NADP+  (cytosol)
   Genes: CYP3A43 or CYP2D6 or CYP3A5 or CYP2C18 or CYP2E1 or CYP2J2 or CYP19A1 or CYP1B1 or CYP2C9 or CYP2C8 or CYP1A1 or CYP1A2 or CYP4B1 or CYP2U1 or CYP3A4 or CYP3A7 or CYP2C19 or CYP2S1 or CYP4F11 or CYP4Z1 or CYP4F12 or CYP4X1 or CYP4F8 or CYP2B6 or CYP2F1 or CYP2A13 or CYP2A7 or CYP2A6

26. 14,15-EET hydrolase (MAR00957), EC 3.3.2.9, 3.3.2.10
   14,15-EET + H2O => 14,15-DHET  (cytosol)
   Genes: EPHX2 or EPHX1

27. MAR01068, EC 1.1.1.35, 1.3.3.6, 2.3.1.154, 2.3.1.16, 3.1.2.2, 4.2.1.17, 5.1.99.4, 6.2.1.-
   14,15-EET + ATP + CoA + 2 H2O + NAD+ + O2 => 12,13-epoxy-(6Z,9Z)-octadecadienoic acid + acetyl-CoA + AMP + H2O2 + NADH + PPi  (cytosol)
   Genes: ACAA1 or HSD17B10 or HADHA or ACOX3 or ACOT7 or ACOT8 or ACOT2 or ECHS1 or SLC27A1 or HSD17B4 or BAAT or HADHB or HADH or SLC27A2 or SLC27A3 or AASDH or ACOX1 or ACSF2 or SLC27A4 or ACAA2 or ACSF3 or ACOT4 or ACOT1 or AMACR

28. MAR01069, EC 1.1.1.35, 1.3.3.6, 2.3.1.154, 2.3.1.16, 3.1.2.2, 4.2.1.17, 5.1.99.4, 6.2.1.-
   12,13-epoxy-(6Z,9Z)-octadecadienoic acid + ATP + CoA + 2 H2O + NAD+ + O2 => 10,11-epoxy-(4Z,7Z)-hexadecadienoic acid + acetyl-CoA + AMP + 2 H+ + H2O2 + NADH + PPi  (cytosol)
   Genes: ACAA1 or HSD17B10 or HADHA or ACOX3 or ACOT7 or ACOT8 or ACOT2 or ECHS1 or SLC27A1 or HSD17B4 or BAAT or HADHB or HADH or SLC27A2 or SLC27A3 or AASDH or ACOX1 or ACSF2 or SLC27A4 or ACAA2 or ACSF3 or ACOT4 or ACOT1 or AMACR

29. MAR01070, EC 1.1.1.35, 1.3.3.6, 2.3.1.154, 2.3.1.16, 3.1.2.2, 4.2.1.17, 5.1.99.4, 6.2.1.-
   10,11-epoxy-(4Z,7Z)-hexadecadienoic acid + ATP + CoA + H+ + 2 H2O + NAD+ + O2 => 8,9-epoxy-(5Z)-tetradecenoic acid + acetyl-CoA + AMP + H2O2 + NADH + PPi  (cytosol)
   Genes: ACAA1 or HSD17B10 or HADHA or ACOX3 or ACOT7 or ACOT8 or ACOT2 or ECHS1 or SLC27A1 or HSD17B4 or BAAT or HADHB or HADH or SLC27A2 or SLC27A3 or AASDH or ACOX1 or ACSF2 or SLC27A4 or ACAA2 or ACSF3 or ACOT4 or ACOT1 or AMACR

30. MAR00955, EC 1.14.14.1
   arachidonate + FADH2 + O2 => 14,15-EET + FAD + H2O  (cytosol)
   Genes: CYP3A43 or CYP2D6 or CYP3A5 or CYP2C18 or CYP2E1 or CYP2J2 or CYP19A1 or CYP1B1 or CYP2C9 or CYP2C8 or CYP1A1 or CYP1A2 or CYP4B1 or CYP2U1 or CYP3A4 or CYP3A7 or CYP2C19 or CYP2S1 or CYP4F11 or CYP4Z1 or CYP4F12 or CYP4X1 or CYP4F8 or CYP2B6 or CYP2F1 or CYP2A13 or CYP2A7 or CYP2A6
   Evidence: PMID 8651708

31. MAR00956, EC 1.14.14.1
   arachidonate + FADH2 + O2 => 14,15-EET + FAD + H2O  (endoplasmic reticulum)
   Genes: CYP3A43 or CYP2D6 or CYP3A5 or CYP2C18 or CYP2E1 or CYP2J2 or CYP19A1 or CYP1B1 or CYP2C9 or CYP2C8 or CYP1A1 or CYP1A2 or CYP4B1 or CYP2U1 or CYP3A4 or CYP3A7 or CYP2C19 or CYP2S1 or CYP4F11 or CYP4Z1 or CYP4F12 or CYP4X1 or CYP4F8 or CYP2B6 or CYP2F1 or CYP2A13 or CYP2A7 or CYP2A6
   Evidence: PMID 8651708

32. Arachidonate:oxygen 5-oxidoreductase (MAR00958), EC 1.13.11.34
   arachidonate + O2 => 5(S)-HPETE  (cytosol)
   Genes: ALOX5
   Evidence: PMID 3118366, 3164719, 3006030

33. arachidonate:oxygen 5-oxidoreductase (MAR00959), EC 1.13.11.34
   5(S)-HPETE => H2O + leukotriene A4  (cytosol)
   Genes: ALOX5
   Evidence: PMID 3164719, 3118366, 3006030

34. Glutathione: 5-HPETE oxidoreductase (MAR00960), EC 1.11.1.9
   5(S)-HPETE + 2 GSH => 5(S)-HETE + GSSG + H2O  (cytosol)
   Genes: GPX7 or PRDX6 or GPX8 or GPX4 or GPX2 or GPX6 or GPX3 or GPX5 or GPX1

35. MAR00961, EC 1.13.11.31
   5(S)-HETE + 2 H+ + O2 => H2O + leukotriene B4  (cytosol)
   Genes: ALOX12
   Evidence: PMID 1326548, 7929234

36. Carbonyl Reductase (NADPH) (MAR03886), EC 1.1.1.184
   leukotriene B4 + NADP+ <=> 5-oxo-12-HETE + H+ + NADPH  (cytosol)
   Genes: CBR1 or CBR3
   Evidence: PMID 1326548, 7929234

37. MAR00979
   5-oxo-12-HETE <=> 5-oxo-6-trans-LTB4  (cytosol)
   Evidence: PMID 1326548, 7929234

38. MAR00980, EC 1.1.1.184
   5,12-DiHETE + NADP+ <=> 5-oxo-12-HETE + H+ + NADPH  (cytosol)
   Genes: DHRS4 or CBR1 or CBR3
   Evidence: PMID 7929234, 1326548

39. Leukotriene-B4 20-Monooxygenase (MAR03909), EC 1.14.13.30
   H+ + leukotriene B4 + NADPH + O2 => 5,12,20-TriHETE + H2O + NADP+  (cytosol)
   Evidence: PMID 10224163, 2377602, 9837935

40. MAR00969, EC 1.14.13.30
   5(S)-HETE + H+ + NADPH + O2 => 20-hydroxy-5S-HETE + H2O + NADP+  (cytosol)
   Genes: CYP4F11 or CYP4F22 or CYP4F2 or CYP4F8 or CYP4F3
   Evidence: PMID 7929234, 1326548

41. MAR00971, EC 1.13.11.34
   5(S)-HETE + 2 H+ + O2 => 5,15-DiHETE + H2O  (cytosol)
   Genes: ALOX5
   Evidence: PMID 1326548, 7929234

42. MAR00973, EC 1.1.1.184
   5(S)-HETE + NADP+ <=> 5-oxo-ETE + H+ + NADPH  (cytosol)
   Genes: DHRS4 or CBR1 or CBR3
   Evidence: PMID 1326548, 7929234

43. MAR00976, EC 1.13.11.31
   5-oxo-ETE + 2 H+ + O2 => 5-oxo-12-HETE + H2O  (cytosol)
   Genes: ALOX12
   Evidence: PMID 7929234, 1326548

44. Arachidonate 12-Lipoxygenase (MAR03932), EC 1.13.11.31
   2 5-oxo-ETE + O2 => 2 5-oxo-12-HETE  (cytosol)
   Genes: ALOX12
   Evidence: PMID 1326548, 7929234

45. Glutathione: 15-HPETE oxidoreductase (MAR00988), EC 1.11.1.9
   15(S)-HETE + GSSG + H2O <=> 15(S)-HPETE + 2 GSH  (cytosol)
   Genes: GPX7 or PRDX6 or GPX8 or GPX4 or GPX2 or GPX6 or GPX3 or GPX5 or GPX1

46. MAR00991, EC 1.14.14.1
   15(S)-HPETE <=> 15H-11,12-EETA  (cytosol)
   Genes: CYP3A43 or CYP2D6 or CYP3A5 or CYP2C18 or CYP2E1 or CYP2J2 or CYP19A1 or CYP1B1 or CYP2C9 or CYP2C8 or CYP1A1 or CYP1A2 or CYP4B1 or CYP2U1 or CYP3A4 or CYP3A7 or CYP2C19 or CYP2S1 or CYP4F11 or CYP4Z1 or CYP4F12 or CYP4X1 or CYP4F8 or CYP2B6 or CYP2F1 or CYP2A13 or CYP2A7 or CYP2A6

47. MAR00992, EC 1.14.14.1
   11,12,15-THETA <=> 15H-11,12-EETA + H2O  (cytosol)
   Genes: CYP3A43 or CYP2D6 or CYP3A5 or CYP2C18 or CYP2E1 or CYP2J2 or CYP19A1 or CYP1B1 or CYP2C9 or CYP2C8 or CYP1A1 or CYP1A2 or CYP4B1 or CYP2U1 or CYP3A4 or CYP3A7 or CYP2C19 or CYP2S1 or CYP4F11 or CYP4Z1 or CYP4F12 or CYP4X1 or CYP4F8 or CYP2B6 or CYP2F1 or CYP2A13 or CYP2A7 or CYP2A6

48. MAR00993, EC 1.14.14.1
   11h-14,15-EETA <=> 15(S)-HPETE  (cytosol)
   Genes: CYP3A43 or CYP2D6 or CYP3A5 or CYP2C18 or CYP2E1 or CYP2J2 or CYP19A1 or CYP1B1 or CYP2C9 or CYP2C8 or CYP1A1 or CYP1A2 or CYP4B1 or CYP2U1 or CYP3A4 or CYP3A7 or CYP2C19 or CYP2S1 or CYP4F11 or CYP4Z1 or CYP4F12 or CYP4X1 or CYP4F8 or CYP2B6 or CYP2F1 or CYP2A13 or CYP2A7 or CYP2A6

49. MAR01010, EC 1.13.11.31
   14,15-DiHETE <=> 15(S)-HPETE  (cytosol)
   Genes: ALOX12
   Evidence: PMID 10224163

50. MAR01015, EC 1.13.11.34
   15(S)-HPETE + O2 => 5,6-epoxytetraene + H2O2  (cytosol)
   Genes: ALOX5
   Evidence: PMID 9870464, 11323741

51. MAR01020, EC 3.3.2.9, 3.3.2.10
   5,6-epoxytetraene + H2O <=> lipoxin B4  (cytosol)
   Genes: EPHX2 or EPHX1
   Evidence: PMID 11323741, 9870464

52. MAR01025, EC 3.3.2.9, 3.3.2.10
   5,6-epoxytetraene + H2O <=> lipoxin A4  (cytosol)
   Genes: EPHX2 or EPHX1
   Evidence: PMID 9870464, 11323741

53. MAR01037, EC 1.13.11.31
   12(S)-HPETE + 2 GSH => 12(S)-HETE + GSSG + H2O  (cytosol)
   Genes: ALOX12

54. MAR01040
   12(S)-HETE + NADP+ => 12-oxoETE + H+ + NADPH  (cytosol)

55. MAR01071, EC 1.14.13.30
   12(S)-HETE + H+ + NADPH + O2 => 12,20-diHETE + H2O + NADP+  (cytosol)
   Genes: CYP4F11 or CYP4F22 or CYP4F2 or CYP4F8 or CYP4F3
   Evidence: PMID 3040745

56. MAR01073, EC 1.13.11.31
   12(S)-HETE + 2 H+ + O2 => 11,12-dihydroxy-(5E,7E,9E,14Z)-eicosatetraenoate + H2O  (cytosol)
   Genes: ALOX12

57. MAR01074, EC 1.3.1.-
   12(S)-HETE + H+ + NADH <=> 12-hetre + NAD+  (cytosol)
   Genes: PTGR1 or HSD17B12 or TECRL

58. MAR01075, EC 1.13.11.34
   12(S)-HETE + 2 H+ + O2 => H2O + leukotriene B4  (cytosol)
   Genes: ALOX5
   Evidence: PMID 9837935, 2377602, 10224163

59. MAR01050, EC 2.5.1.18
   GSH + hepoxilin A3 <=> hepoxilin A3-c  (cytosol)
   Genes: MGST1 or GSTO2 or GSTP1 or MGST2 or GSTZ1 or GSTT2B or GSTM1 or GSTM5 or GSTM3 or MGST3 or PTGES or GSTO1 or HPGDS or GSTM4 or GSTA4 or GSTA3 or GSTA5 or GSTK1 or GSTM2 or GSTA1 or GSTA2
   Evidence: PMID 9755286

60. MAR01063, EC 1.13.11.31
   8(S)-HPETE + 2 GSH => 8(S)-HETE + GSSG + H2O  (cytosol)
   Genes: ALOX12

61. Glutathione: 5-HPETE oxidoreductase (MAR00963), EC 1.11.1.9
   5(S)-HPETE + 2 GSH => 5(S)-HETE + GSSG + H2O  (mitochondria)
   Genes: GPX7 or PRDX6 or GPX8 or GPX4 or GPX2 or GPX6 or GPX3 or GPX5 or GPX1

62. MAR00964, EC 1.13.11.31
   5(S)-HETE + 2 H+ + O2 => H2O + leukotriene B4  (mitochondria)
   Genes: ALOX12
   Evidence: PMID 1326548, 7929234

63. Carbonyl Reductase (NADPH) (MAR03887), EC 1.1.1.184
   leukotriene B4 + NADP+ <=> H+ + NADPH + 5-oxo-12-HETE  (mitochondria)
   Genes: DHRS4
   Evidence: PMID 1326548, 7929234

64. Carbonyl Reductase (NADPH) (MAR03894), EC 1.1.1.184
   5(S)-HETE + NADP+ <=> H+ + NADPH + 5-oxo-ETE  (mitochondria)
   Genes: DHRS4
   Evidence: PMID 1326548, 7929234

65. Arachidonate 12-Lipoxygenase (MAR03934), EC 1.13.11.31
   O2 + 2 5-oxo-ETE => 2 5-oxo-12-HETE  (mitochondria)
   Evidence: PMID 1326548, 7929234

66. MAR00967, EC 1.13.11.31
   5(S)-HETE + 2 H+ + O2 => H2O + leukotriene B4  (endoplasmic reticulum)
   Genes: ALOX12
   Evidence: PMID 1326548, 7929234

67. Leukotriene-B4 20-Monooxygenase (MAR03913), EC 1.14.13.30
   H+ + leukotriene B4 + NADPH + O2 => H2O + NADP+ + 5,12,20-TriHETE  (endoplasmic reticulum)
   Genes: CYP4F22 or CYP4F2 or CYP4F3
   Evidence: PMID 10224163, 2377602, 9837935

68. MAR00981, EC 1.14.13.30
   5,12-DiHETE + H+ + NADPH + O2 => 5,12,20-TriHETE + H2O + NADP+  (cytosol)
   Genes: CYP4F11 or CYP4F22 or CYP4F2 or CYP4F8 or CYP4F3
   Evidence: PMID 9837935, 2377602, 10224163

69. arachidonate:oxygen 15-oxidoreductase (MAR00983), EC 1.13.11.33
   arachidonate + O2 => 15(S)-HPETE  (cytosol)
   Genes: ALOX15 or ALOX15B

70. arachidonate:oxygen 15-oxidoreductase (MAR00985), EC 1.13.11.33
   arachidonate + O2 => 15(S)-HPETE  (nucleus)
   Genes: ALOX15 or ALOX15B

71. MAR01011, EC 1.13.11.31
   14,15-DiHETE <=> 15(S)-HPETE  (nucleus)
   Genes: ALOX12
   Evidence: PMID 10224163

72. MAR01016, EC 1.13.11.34
   15(S)-HPETE + O2 => 5,6-epoxytetraene + H2O2  (nucleus)
   Genes: ALOX5
   Evidence: PMID 9870464, 11323741

73. MAR01021, EC 3.3.2.9, 3.3.2.10
   5,6-epoxytetraene + H2O <=> lipoxin B4  (nucleus)
   Genes: EPHX2 or EPHX1
   Evidence: PMID 11323741, 9870464

74. MAR01026, EC 3.3.2.9, 3.3.2.10
   5,6-epoxytetraene + H2O <=> lipoxin A4  (nucleus)
   Genes: EPHX2 or EPHX1
   Evidence: PMID 9870464, 11323741

75. arachidonate:oxygen 15-oxidoreductase (MAR00986), EC 1.13.11.33
   arachidonate + O2 => 15(S)-HPETE  (endoplasmic reticulum)
   Genes: ALOX15 or ALOX15B

76. MAR01017, EC 1.13.11.34
   15(S)-HPETE + O2 => 5,6-epoxytetraene + H2O2  (endoplasmic reticulum)
   Genes: ALOX5
   Evidence: PMID 9870464, 11323741

77. MAR01022, EC 3.3.2.9, 3.3.2.10
   5,6-epoxytetraene + H2O <=> lipoxin B4  (endoplasmic reticulum)
   Genes: EPHX2 or EPHX1
   Evidence: PMID 11323741, 9870464

78. MAR01027, EC 3.3.2.9, 3.3.2.10
   5,6-epoxytetraene + H2O <=> lipoxin A4  (endoplasmic reticulum)
   Genes: EPHX2 or EPHX1
   Evidence: PMID 9870464, 11323741

79. (15S)-15-Hydroxy-5,8,11-cis-13-trans-icosatetraenoate:NADP+ 15-oxidoreductase (MAR00989), EC 1.1.1.232
   15(S)-HETE + NADP+ => 15-oxoETE + H+ + NADPH  (cytosol)

80. (15S)-15-Hydroxy-5,8,11-cis-13-trans-icosatetraenoate:NAD+ 15-oxidoreductase (MAR00990), EC 1.1.1.232
   15(S)-HETE + NAD+ => 15-oxoETE + H+ + NADH  (cytosol)

81. MAR00994, EC 1.14.14.1
   11,14,15-THETA <=> 11h-14,15-EETA + H2O  (cytosol)
   Genes: CYP3A43 or CYP2D6 or CYP3A5 or CYP2C18 or CYP2E1 or CYP2J2 or CYP19A1 or CYP1B1 or CYP2C9 or CYP2C8 or CYP1A1 or CYP1A2 or CYP4B1 or CYP2U1 or CYP3A4 or CYP3A7 or CYP2C19 or CYP2S1 or CYP4F11 or CYP4Z1 or CYP4F12 or CYP4X1 or CYP4F8 or CYP2B6 or CYP2F1 or CYP2A13 or CYP2A7 or CYP2A6

82. MAR00995, EC 1.14.99.1
   arachidonate + H+ + NADPH + O2 => 15(R)-HETE + H2O + NADP+  (cytosol)
   Genes: PTGS2 or PTGS1

83. MAR00998, EC 1.13.11.34
   15(R)-HETE + O2 => (5S,6S)-epoxy-(15R)-hydroxy-ETE + H2O  (cytosol)
   Genes: ALOX5
   Evidence: PMID 11323741, 11323741, 9870464

84. MAR01002, EC 3.3.2.9, 3.3.2.10
   (5S,6S)-epoxy-(15R)-hydroxy-ETE + H2O <=> 15-epi-lipoxin A4  (cytosol)
   Genes: EPHX2 or EPHX1
   Evidence: PMID 11323741, 9870464, 11323741

85. MAR01006, EC 3.3.2.9, 3.3.2.10
   (5S,6S)-epoxy-(15R)-hydroxy-ETE + H2O <=> 15-epi-lipoxin B4  (cytosol)
   Genes: EPHX2 or EPHX1
   Evidence: PMID 11323741, 11323741, 9870464

86. MAR00997, EC 1.14.99.1
   arachidonate + H+ + NADPH + O2 => 15(R)-HETE + H2O + NADP+  (endoplasmic reticulum)
   Genes: PTGS2 or PTGS1

87. MAR01000, EC 1.13.11.34
   15(R)-HETE + O2 => (5S,6S)-epoxy-(15R)-hydroxy-ETE + H2O  (endoplasmic reticulum)
   Genes: ALOX5
   Evidence: PMID 11323741, 11323741, 9870464

88. MAR01004, EC 3.3.2.9, 3.3.2.10
   (5S,6S)-epoxy-(15R)-hydroxy-ETE + H2O <=> 15-epi-lipoxin A4  (endoplasmic reticulum)
   Genes: EPHX2 or EPHX1
   Evidence: PMID 11323741, 9870464, 11323741

89. MAR01008, EC 3.3.2.9, 3.3.2.10
   (5S,6S)-epoxy-(15R)-hydroxy-ETE + H2O <=> 15-epi-lipoxin B4  (endoplasmic reticulum)
   Genes: EPHX2 or EPHX1
   Evidence: PMID 11323741, 11323741, 9870464

90. MAR01013, EC 1.13.11.34
   14,15-DiHETE + 2 H+ + O2 => H2O + lipoxin B4  (cytosol)
   Genes: ALOX5
   Evidence: PMID 9870464, 11323741

91. MAR01014, EC 1.13.11.34
   14,15-DiHETE + 2 H+ + O2 => H2O + lipoxin B4  (nucleus)
   Genes: ALOX5
   Evidence: PMID 9870464, 11323741

92. arachidonate:oxygen 12-oxidoreductase (MAR01029), EC 1.13.11.31
   arachidonate + O2 => 12(S)-HPETE  (cytosol)
   Genes: ALOX12

93. 12-HPETE hydroxymutase (MAR01041), EC 5.4.4.-
   12(S)-HPETE <=> hepoxilin B3  (cytosol)

94. Hepoxilin B3 hydrolase (MAR01042)
   H2O + hepoxilin B3 <=> trioxilin B3  (cytosol)

95. 12-HPETE hydroxymutase (MAR01043), EC 1.11.1.9
   12(S)-HPETE <=> hepoxilin A3  (cytosol)
   Genes: GPX7 or PRDX6 or GPX8 or GPX4 or GPX2 or GPX6 or GPX3 or GPX5 or GPX1
   Evidence: PMID 9837935, 3942774, 2377602, 10224163

96. MAR01055, EC 3.3.2.9, 3.3.2.10
   H2O + hepoxilin A3 <=> trioxilin A3  (cytosol)
   Genes: EPHX2 or EPHX1
   Evidence: PMID 3942774

97. MAR01059, EC 1.14.13.30
   H+ + hepoxilin A3 + NADPH + O2 => 20-OH-hepoxilin A3 + H2O + NADP+  (cytosol)
   Genes: CYP4F11 or CYP4F22 or CYP4F2 or CYP4F8 or CYP4F3
   Evidence: PMID 9837935, 2377602, 10224163

98. arachidonate:oxygen 12-oxidoreductase (MAR01030), EC 1.13.11.31
   arachidonate + O2 => 12(S)-HPETE  (extracellular)
   Genes: ALOX12

99. 12-HPETE hydroxymutase (MAR01045), EC 1.11.1.9
   12(S)-HPETE <=> hepoxilin A3  (extracellular)
   Genes: GPX7 or PRDX6 or GPX8 or GPX4 or GPX2 or GPX6 or GPX3 or GPX5 or GPX1
   Evidence: PMID 9837935, 3942774, 2377602, 10224163

100. arachidonate:oxygen 12-oxidoreductase (MAR01033), EC 1.13.11.31
   arachidonate + O2 => 12(S)-HPETE  (endoplasmic reticulum)
   Genes: ALOX12

101. MAR01039, EC 1.13.11.31
   12(S)-HPETE + 2 GSH => 12(S)-HETE + GSSG + H2O  (endoplasmic reticulum)
   Genes: ALOX12

102. MAR01072, EC 1.14.13.30
   12(S)-HETE + H+ + NADPH + O2 => 12,20-diHETE + H2O + NADP+  (endoplasmic reticulum)
   Genes: CYP4F11 or CYP4F22 or CYP4F2 or CYP4F8 or CYP4F3
   Evidence: PMID 3040745

103. MAR01077, EC 1.13.11.34
   12(S)-HETE + 2 H+ + O2 => H2O + leukotriene B4  (endoplasmic reticulum)
   Genes: ALOX5
   Evidence: PMID 9837935, 2377602, 10224163

104. 12-HPETE hydroxymutase (MAR01049), EC 1.11.1.9
   12(S)-HPETE <=> hepoxilin A3  (endoplasmic reticulum)
   Genes: GPX7 or PRDX6 or GPX8 or GPX4 or GPX2 or GPX6 or GPX3 or GPX5 or GPX1
   Evidence: PMID 9837935, 3942774, 2377602, 10224163

105. MAR01053, EC 2.5.1.18
   GSH + hepoxilin A3 <=> hepoxilin A3-c  (endoplasmic reticulum)
   Genes: MGST1 or GSTO2 or GSTP1 or MGST2 or GSTZ1 or GSTT2B or GSTM1 or GSTM5 or GSTM3 or MGST3 or PTGES or GSTO1 or HPGDS or GSTM4 or GSTA4 or GSTA3 or GSTA5 or GSTK1 or GSTM2 or GSTA1 or GSTA2
   Evidence: PMID 9755286

106. MAR01057, EC 3.3.2.9, 3.3.2.10
   H2O + hepoxilin A3 <=> trioxilin A3  (endoplasmic reticulum)
   Genes: EPHX2 or EPHX1
   Evidence: PMID 3942774

107. MAR01061, EC 1.14.13.30
   H+ + hepoxilin A3 + NADPH + O2 => 20-OH-hepoxilin A3 + H2O + NADP+  (endoplasmic reticulum)
   Genes: CYP4F11 or CYP4F22 or CYP4F2 or CYP4F8 or CYP4F3
   Evidence: PMID 9837935, 2377602, 10224163

108. Arachidonate:oxygen 8-oxidoreductase (MAR01062), EC 1.13.11.31
   arachidonate + O2 => 8(S)-HPETE  (cytosol)
   Genes: ALOX12

109. Arachidonate: oxygen 11-oxidoreductase (MAR01064), EC 1.13.11.31
   arachidonate + O2 => (11R)-HPETE  (cytosol)
   Genes: ALOX12

110. MAR01079, EC 3.5.1.99
   arachidonate + glycerol + 5 H+ => 2 H2O + noladin-ether  (cytosol)
   Genes: FAAH

111. MAR03015, EC 3.1.2.2, 3.1.2.22
   arachidonyl-CoA + H2O => arachidonate + CoA + H+  (peroxisome)
   Genes: ACOT7 or ACOT2 or PPT1 or BAAT or ACOT4 or ACOT1 or ACOT6 or PPT2 or EGFL8
   Evidence: PMID 10092594, 6151837

112. arachidonate:oxygen 15-oxidoreductase (MAR00987), EC 1.13.11.33
   arachidonate + O2 => 15(S)-HPETE  (peroxisome)
   Genes: ALOX15 or ALOX15B

113. MAR01018, EC 1.13.11.34
   15(S)-HPETE + FAD => 5,6-epoxytetraene + FADH2  (peroxisome)
   Genes: ALOX5
   Evidence: PMID 9870464, 11323741

114. MAR01023, EC 3.3.2.9, 3.3.2.10
   5,6-epoxytetraene + H2O <=> lipoxin B4  (peroxisome)
   Genes: EPHX2 or EPHX1
   Evidence: PMID 11323741, 9870464

115. MAR01028, EC 3.3.2.9, 3.3.2.10
   5,6-epoxytetraene + H2O <=> lipoxin A4  (peroxisome)
   Genes: EPHX2 or EPHX1
   Evidence: PMID 9870464, 11323741

116. MAR00996, EC 1.14.99.1
   arachidonate + H+ + NADPH + O2 => 15(R)-HETE + H2O + NADP+  (peroxisome)
   Genes: PTGS2 or PTGS1

117. MAR00999, EC 1.13.11.34
   15(R)-HETE + O2 => (5S,6S)-epoxy-(15R)-hydroxy-ETE + H2O  (peroxisome)
   Genes: ALOX5
   Evidence: PMID 11323741, 11323741, 9870464

118. MAR01003, EC 3.3.2.9, 3.3.2.10
   (5S,6S)-epoxy-(15R)-hydroxy-ETE + H2O <=> 15-epi-lipoxin A4  (peroxisome)
   Genes: EPHX2 or EPHX1
   Evidence: PMID 11323741, 9870464, 11323741

119. MAR01007, EC 3.3.2.9, 3.3.2.10
   (5S,6S)-epoxy-(15R)-hydroxy-ETE + H2O <=> 15-epi-lipoxin B4  (peroxisome)
   Genes: EPHX2 or EPHX1
   Evidence: PMID 11323741, 11323741, 9870464

120. arachidonate:oxygen 12-oxidoreductase (MAR01034), EC 1.13.11.31
   arachidonate + O2 => 12(S)-HPETE  (peroxisome)
   Genes: ALOX12

121. 12-HPETE hydroxymutase (MAR01048), EC 1.11.1.9
   12(S)-HPETE <=> hepoxilin A3  (peroxisome)
   Genes: GPX7 or PRDX6 or GPX8 or GPX4 or GPX2 or GPX6 or GPX3 or GPX5 or GPX1
   Evidence: PMID 9837935, 3942774, 2377602, 10224163

122. MAR01054, EC 2.5.1.18
   GSH + hepoxilin A3 <=> hepoxilin A3-c  (peroxisome)
   Genes: MGST1 or GSTO2 or GSTP1 or MGST2 or GSTZ1 or GSTT2B or GSTM1 or GSTM5 or GSTM3 or MGST3 or PTGES or GSTO1 or HPGDS or GSTM4 or GSTA4 or GSTA3 or GSTA5 or GSTK1 or GSTM2 or GSTA1 or GSTA2
   Evidence: PMID 9755286

123. MAR01058, EC 3.3.2.9, 3.3.2.10
   H2O + hepoxilin A3 <=> trioxilin A3  (peroxisome)
   Genes: EPHX2 or EPHX1
   Evidence: PMID 3942774

124. Arachidonate 5-Lipoxygenase (MAR03005), EC 1.13.11.34
   O2 + 15(R)-HETE => H2O + (5S,6S)-epoxy-(15R)-hydroxy-ETE  (nucleus)
   Genes: ALOX5
   Evidence: PMID 11323741, 9870464

125. Unspecific Monooxygenase (MAR03788), EC 1.14.14.1
   arachidonate + FADH2 + O2 => FAD + H2O + 11,12-EET  (endoplasmic reticulum)
   Genes: CYP3A43 or CYP2D6 or CYP3A5 or CYP2C18 or CYP2E1 or CYP2J2 or CYP19A1 or CYP1B1 or CYP2C9 or CYP2C8 or CYP1A1 or CYP1A2 or CYP4B1 or CYP3A4 or CYP3A7 or CYP2S1 or CYP4F11 or CYP4Z1 or CYP4F12 or CYP4X1 or CYP4F8 or CYP2B6 or CYP2F1 or CYP2A13 or CYP2A7 or CYP2A6
   Evidence: PMID 8651708

126. Leukotriene-B4 20-Monooxygenase (MAR03891), EC 1.14.13.30
   5(S)-HETE + H+ + NADPH + O2 => H2O + NADP+ + 20-hydroxy-5S-HETE  (endoplasmic reticulum)
   Genes: CYP4F22 or CYP4F2 or CYP4F3
   Evidence: PMID 1326548, 7929234

127. Arachidonate 5-Lipoxygenase (MAR03893), EC 1.13.11.34
   O2 + 2 5(S)-HETE => 2 5,15-DiHETE  (nucleus)
   Genes: ALOX5
   Evidence: PMID 1326548, 7929234

128. Carbonyl Reductase (NADPH) (MAR03896), EC 1.1.1.184
   NADP+ + 5(S)-HETE <=> H+ + NADPH + 5-oxo-ETE  (peroxisome)
   Genes: DHRS4
   Evidence: PMID 1326548, 7929234

129. Arachidonate 12-Lipoxygenase (MAR03936), EC 1.13.11.31
   O2 + 2 5-oxo-ETE => 2 5-oxo-12-HETE  (peroxisome)
   Evidence: PMID 1326548, 7929234

130. Carbonyl Reductase (NADPH) (MAR03888), EC 1.1.1.184
   leukotriene B4 + NADP+ <=> H+ + NADPH + 5-oxo-12-HETE  (peroxisome)
   Genes: DHRS4
   Evidence: PMID 1326548, 7929234

131. Arachidonate 5-Lipoxygenase (MAR03906), EC 1.13.11.34
   O2 + 2 12(S)-HETE => 2 leukotriene B4  (nucleus)
   Genes: ALOX5
   Evidence: PMID 10224163, 2377602, 9837935

132. Glutathione Peroxidase (MAR03918), EC 1.11.1.9
   12(S)-HPETE <=> hepoxilin A3  (mitochondria)
   Genes: GPX4 or GPX1
   Evidence: PMID 10224163, 2377602, 3942774, 9837935

133. Glutathione Transferase (MAR03926), EC 2.5.1.18
   GSH + hepoxilin A3 <=> hepoxilin A3-c  (mitochondria)
   Genes: MGST1 or GSTZ1 or GSTK1
   Evidence: PMID 9755286

134. Glutathione Peroxidase (MAR03924), EC 1.11.1.9
   12(S)-HPETE <=> hepoxilin A3  (nucleus)
   Genes: GPX4
   Evidence: PMID 10224163, 2377602, 3942774, 9837935

135. Arachidonate 12-Lipoxygenase (MAR03927), EC 1.13.11.31
   O2 + 2 5(S)-HETE => 2 leukotriene B4  (nucleus)
   Evidence: PMID 1326548, 7929234

136. Arachidonate 12-Lipoxygenase (MAR03930), EC 1.13.11.31
   O2 + 2 5(S)-HETE => 2 leukotriene B4  (peroxisome)
   Evidence: PMID 1326548, 7929234

137. MAR20018, EC 1.3.1.48
   13,14-dihydro-15-oxo-prostaglandin E2 + NADP+ => H+ + 15-oxoprostaglandin E2 + NADPH  (Golgi apparatus)
   Genes: PTGR3 or PTGR3

138. MAR20019, EC 1.3.1.48
   NADP+ + 13,14-dihydro-15-oxo-prostaglandin E2 => H+ + NADPH + 15-oxoprostaglandin E2  (nucleus)
   Genes: PTGR3 or PTGR3

Genes: CYP3A43, CYP2D6, CYP3A5, CYP2C18, CYP2E1, CYP2J2, CYP19A1, CYP1B1, CYP2C9, CYP2C8, CYP1A1, CYP1A2, CYP4B1, CYP2U1, CYP3A4, CYP3A7, CYP2C19, CYP2S1, CYP4F11, CYP4Z1, CYP4F12, CYP4X1, CYP4F8, CYP2B6, CYP2F1, CYP2A13, CYP2A7, CYP2A6, CYP4A22, CYP4A11, EPHX2, EPHX1, ALOX5, GPX7, PRDX6, GPX8, GPX4, GPX2, GPX6, GPX3, GPX5, GPX1, ALOX12, CYP4F22, CYP4F2, CYP4F3, DHRS4, CBR1, CBR3, ALOX15, ALOX15B, PTGS2, PTGS1, MGST1, GSTO2, GSTP1, MGST2, GSTZ1, GSTT2B, GSTM1, GSTM5, GSTM3, MGST3, PTGES, GSTO1, HPGDS, GSTM4, GSTA4, GSTA3, GSTA5, GSTK1, GSTM2, GSTA1, GSTA2, ACAA1, HSD17B10, HADHA, ACOX3, ACOT7, ACOT8, ACOT2, ECHS1, SLC27A1, HSD17B4, BAAT, HADHB, HADH, SLC27A2, SLC27A3, AASDH, ACOX1, ACSF2, SLC27A4, ACAA2, ACSF3, ACOT4, ACOT1, AMACR, PTGR1, HSD17B12, TECRL, FAAH, PPT1, ACOT6, PPT2, EGFL8, PTGR3